ModelinRefCondition_mgdg184_6_9_12_15_c (bgoli/cbmpy-dev): Nitrogen metabolism
Organism: an organism or community that the file does not name
5 reactions.
The model file names no subsystems; reactions are grouped by the subsystem or pathway that their identifiers have in BiGG, VMH, KEGG or MetaCyc, so a group may be only a fragment of its pathway.

reaction | equation | compartment | EC | gene rule | PMID
NAR_syn: ferredoxin-nitrate reductase | 2 H+ + 2 Reduced ferredoxin + Nitrate → H2O + 2 Oxidized ferredoxin + Nitric acid | cytosol | 1.7.7.2 | - | -
NOR_syn: Ferredoxin-Nitrite Reductase | 8 H+ + 6 Reduced ferredoxin + Nitric acid → 2 H2O + Ammonium + 6 Oxidized ferredoxin | cytosol | 1.7.7.1 | - | -
CYNTAH: Cyanate aminohydrolase | 3 H+ + Bicarbonate + Cyanate → 2 CO2 + Ammonium | cytosol | 4.2.1.104 | - | -
GLMS_syn: L-glutamate_ferredoxin oxidoreductase | 2 H+ + 2-Oxoglutarate + L-Glutamine + 2 Reduced ferredoxin → 2 L-Glutamate + 2 Oxidized ferredoxin | cytosol | 1.4.7.1 | - | -
GLYCL_2: glycine cleavage system, cytosol | NADH + CO2 + Ammonium + 5,10-Methylenetetrahydrofolate → NAD+ + 5,6,7,8-Tetrahydrofolate + Glycine | cytosol | 1.4.4.2, 1.8.1.4, 2.1.2.10 | - | -